Cardiolipin Biosynthesis CL(i-13:0/i-12:0/a-17:0/18:2(9Z,11Z))[rac] (SMP0376692)

Organism: Homo sapiens
Category: Metabolite Pathway / Metabolic

Description:
Cardiolipin (CL) is an important component of the inner mitochondrial membrane where it constitutes about 20% of the total lipid composition. It is essential for the optimal function of numerous enzymes that are involved in mitochondrial energy metabolism (Wikipedia). Cardiolipin biosynthesis occurs mainly in the mitochondria, but there also exists an alternative synthesis route for CDP-diacylglycerol that takes place in the endoplasmic reticulum. This second route may supplement this pathway. All membrane-localized enzymes are coloured dark green in the image. First, dihydroxyacetone phosphate (or glycerone phosphate) from glycolysis is used by the cytosolic enzyme glycerol-3-phosphate dehydrogenase [NAD(+)] to synthesize sn-glycerol 3-phosphate. Second, the mitochondrial outer membrane enzyme glycerol-3-phosphate acyltransferase esterifies an acyl-group to the sn-1 position of sn-glycerol 3-phosphate to form 1-acyl-sn-glycerol 3-phosphate (lysophosphatidic acid or LPA). Third, the enzyme 1-acyl-sn-glycerol-3-phosphate acyltransferase converts LPA into phosphatidic acid (PA or 1,2-diacyl-sn-glycerol 3-phosphate) by esterifying an acyl-group to the sn-2 position of the glycerol backbone. PA is then transferred to the inner mitochondrial membrane to continue cardiolipin synthesis. Fourth, magnesium-dependent phosphatidate cytidylyltransferase catalyzes the conversion of PA into CDP-diacylglycerol. Fifth, CDP-diacylglycerol--glycerol-3-phosphate 3-phosphatidyltransferase synthesizes phosphatidylglycerophosphate (PGP). Sixth, phosphatidylglycerophosphatase and protein-tyrosine phosphatase dephosphorylates PGP to form phosphatidylglycerol (PG). Last, cardiolipin synthase catalyzes the synthesis of cardiolipin by transferring a phosphatidyl group from a second CDP-diacylglycerol to PG. It requires a divalent metal cation cofactor.

Proteins:
Glycerol-3-phosphate dehydrogenase [NAD(+)], cytoplasmic (GPD1, P21695); 1-Acyl-sn-glycerol-3-phosphate acyltransferase epsilon (AGPAT5, Q9NUQ2); Phosphatidate cytidylyltransferase 2 (CDS2, O95674); CDP-diacylglycerol--glycerol-3-phosphate 3-phosphatidyltransferase, mitochondrial (PGS1, Q32NB8); Phosphatidylglycerophosphatase and protein-tyrosine phosphatase 1 (PTPMT1, Q8WUK0); Cardiolipin synthase (CRLS1, Q9UJA2); Glycerol-3-phosphate acyltransferase

Genes in the diagram:
GPAM

Metabolites:
CDP-DG(a-17:0/18:2(9Z,11Z)); CDP-DG(i-13:0/i-12:0); Coenzyme A; Cytidine monophosphate; Cytidine triphosphate; Dihydroxyacetone phosphate; Glycerol 3-phosphate; Hydrogen Ion; Isododecanoyl-CoA; Isotridecanoyl-CoA; LysoPA(i-13:0/0:0); NAD; NADH; PA(i-13:0/i-12:0); PG(16:0/16:0); PGP(i-13:0/i-12:0); Phosphate; Pyrophosphate; Water

Reactions among these elements:
1. Dihydroxyacetone phosphate + NADH => Glycerol 3-phosphate + NAD; catalysed by Glycerol-3-phosphate dehydrogenase [NAD(+)], cytoplasmic (GPD1)
2. Isotridecanoyl-CoA + Glycerol 3-phosphate => Coenzyme A + LysoPA(i-13:0/0:0); catalysed by Glycerol-3-phosphate acyltransferase (GPAM)
3. LysoPA(i-13:0/0:0) + Isododecanoyl-CoA => PA(i-13:0/i-12:0) + Coenzyme A; catalysed by 1-Acyl-sn-glycerol-3-phosphate acyltransferase epsilon (AGPAT5)
4. Cytidine triphosphate + PA(i-13:0/i-12:0) => Pyrophosphate + CDP-DG(i-13:0/i-12:0); catalysed by Phosphatidate cytidylyltransferase 2 (CDS2)
5. CDP-DG(i-13:0/i-12:0) + Glycerol 3-phosphate => PGP(i-13:0/i-12:0) + Cytidine monophosphate; catalysed by CDP-diacylglycerol--glycerol-3-phosphate 3-phosphatidyltransferase, mitochondrial (PGS1)

References:
PMID 16678169, PMID 21173190, PMID 22409430, PMID 18238778, PMID 16460752, PMID 24549054, PMID 7772607, PMID 14702039, PMID 17974005